SRR22360817_bin.11 (ParkinsonLab/Chicken_microbiome): putrescine degradation V
Organism: an organism or community that the file does not name
3 reactions and 1 gene.
The model file names no subsystems; reactions are grouped by the subsystem or pathway that their identifiers have in BiGG, VMH, KEGG or MetaCyc, so a group may be only a fragment of its pathway.

- 2 H+ + NADH + beta-Alanine <-> H2O + NAD + 3-Aminopropanal in the cytosol. 3-aminopropanal:NAD+ oxidoreductase (EC 1.2.1.5), encoded by k141_10437_6814_5387.
- H2O + NAD + 4-Aminobutanal -> 2 H+ + NADH + GABA in the cytosol. 4-aminobutanal:NAD+ 1-oxidoreductase (EC 1.2.1.19, 1.5.1.35), encoded by k141_10437_6814_5387.
- 2 H2O + NAD + 1-Pyrroline -> 2 H+ + NADH + GABA in the cytosol. 1-pyrroline dehydrogenase (EC 1.2.1.19, 1.5.1.35), encoded by k141_10437_6814_5387.